Lipoic acid metabolism in Sulfolobus islandicus LAL14/1
Subsystem of Path2Models BMID000000142556, a genome-scale metabolic model of Sulfolobus islandicus LAL14/1. It holds 4 reactions and 4 genes.
The model assigns no subsystems; reactions are grouped by the KEGG pathway of their KEGG reaction, so a group may be only a fragment of its pathway. Arrows are two-way because the pipeline did not curate directions.

reaction | equation | compartment | EC | gene rule | PMID
octanoyl-[acp]:sulfur sulfurtransferase | 2 5'-deoxyadenosine + 2 L-methionine zwitterion + Lipoyl-[acp] <=> 2 S-adenosyl-L-methionine + 2 a sulfur acceptor + octanoyl-[acyl-carrier protein] | intracellular | 2.8.1.8 | lipA [SiL_2061] | -
protein N6-(octanoyl)lysine:sulfur sulfurtransferase | 2 5'-deoxyadenosine + 2 L-methionine zwitterion + a [lipoyl-carrier protein] N6-lipoyl-L-lysine <=> 2 S-adenosyl-L-methionine + Protein N6-(octanoyl)lysine + 2 a sulfur acceptor | intracellular | 2.8.1.8 | lipA [SiL_2061] | -
R07771 | AMP + a [lipoyl-carrier protein] N6-lipoyl-L-lysine <=> lipoyl-AMP(1-) + apoprotein | intracellular | 2.7.7.63 | SIL_RS04955 [SiL_0995] or SIL_RS10375 [SiL_2060] or SIL_RS10390 [SiL_2063] | -
ATP:lipoate adenylyltransferase | H(+) + lipoate + ATP <=> diphosphate(3-) + lipoyl-AMP(1-) | intracellular | 2.7.7.63 | SIL_RS04955 [SiL_0995] or SIL_RS10375 [SiL_2060] or SIL_RS10390 [SiL_2063] | -